One subsystem of 210.7960 (emmamglass/ProbioticsAndWomensHealth), a genome-scale metabolic model of Helicobacter pylori: 14 reactions and 14 genes.
The model file names no subsystems; reactions are grouped by the subsystem or pathway that their identifiers have in BiGG, VMH, KEGG or MetaCyc, so a group may be only a fragment of its pathway.
Identifiers like hcn:HPB14_05580 are KEGG genes, often of other species, which seem to stand in for this genome's matching genes.

reaction | equation | compartment | EC | gene rule | PMID
Phosphoglucomutase | Ribose 1-phosphate <=> alpha-D-Ribose 5-phosphate | cytosol | 5.4.2.2, 5.4.2.7 | hcn:HPB14_05580 or stur:STURON_00823 or hpj:jhp_1196 | -
Transketolase | D-Xylulose5-phosphate + alpha-D-Ribose 5-phosphate <=> Sedoheptulose7-phosphate + Glyceraldehyde3-phosphate | cytosol | 2.2.1.1 | hca:HPPC18_01790 | -
D-Fructose 6-phosphate:D-glyceraldehyde-3-phosphate glycolaldehyde transferase | D-Xylulose5-phosphate + D-Erythrose4-phosphate <=> Glyceraldehyde3-phosphate + 6-O-phosphonato-beta-D-fructofuranose | cytosol | 2.2.1.1 | hca:HPPC18_01790 | -
2-Dehydro-3-Deoxy-D-Gluconate-6-Phosphate D-Glyceraldehyde-3-Phosphate-Lyase | 2-Keto-3-deoxy-6-phosphogluconate <=> Pyruvate + Glyceraldehyde3-phosphate | cytosol | 4.1.2.-, 4.1.2.14 | hca:HPPC18_05445 | -
Transaldolase | Glyceraldehyde3-phosphate + Sedoheptulose7-phosphate <=> D-fructose-6-phosphate + D-Erythrose4-phosphate | cytosol | 2.2.1.2 | hpi:hp908_1480 | -
2-Deoxy-D-Ribose-5-Phosphate Acetaldehyde-Lyase (D-Glyceraldehyde-3-Phosphate-Forming) | deoxyribose-5-phosphate <=> Acetaldehyde + Glyceraldehyde3-phosphate | cytosol | 4.1.2.4 | tid:Thein_0176 | -
2-Deoxy-D-ribose 1-phosphate 1,5-phosphomutase | deoxyribose-1-phosphate <=> deoxyribose-5-phosphate | cytosol | 5.4.2.7 | hcn:HPB14_05580 | -
6-phosphoglucose dehydrogenase | NADP + beta-D-Glucose 6-phosphate <=> NADPH + H+ + 6-phospho-D-glucono-1-5-lactone | cytosol | 1.1.1.49 | hca:HPPC18_05455 | -
6-Phosphogluconolactonase | 6-phospho-D-glucono-1-5-lactone + H2O <=> 6-Phospho-D-gluconate + H+ | cytosol | 3.1.1.31 | hpi:hp908_1094 | -
6-Phospho-D-gluconate hydro-lyase(2-dehydro-3-deoxy-6-phospho-D-gluconate-forming) | 6-Phospho-D-gluconate => 2-Dehydro-3-deoxy-D-galactonate 6-phosphate + H2O | cytosol | 4.2.1.12 | hpi:hp908_1092 | -
Phosphogluconate Dehydrogenase (Decarboxylating) | NADP + 6-Phospho-D-gluconate <=> NADPH + CO2 + D-Ribulose5-phosphate | cytosol | 1.1.1.351, 1.1.1.44 | snu:SPNA45_01674 | -
Erythrose-4-Phosphate Epimerase | D-Ribulose5-phosphate <=> D-Xylulose5-phosphate | cytosol | 5.1.3.1 | heg:HPGAM_08180 | -
5-phosphoribose isomerase | ribose-5-phosphate <=> D-Ribulose5-phosphate | cytosol | 5.3.1.6 | hpj:jhp_0521 | -
5-phosphoribose pyrophosphorylase | ATP + ribose-5-phosphate <=> AMP + H+ + PRPP | cytosol | 2.7.6.1 | hpo:HMPREF4655_20858 | -

Genes: hpi:hp908_1094, hcn:HPB14_05580, stur:STURON_00823, hpj:jhp_1196, heg:HPGAM_08180, hpi:hp908_1092, hca:HPPC18_01790, hca:HPPC18_05455, hca:HPPC18_05445, hpi:hp908_1480, tid:Thein_0176, hpj:jhp_0521, hpo:HMPREF4655_20858, snu:SPNA45_01674

Subsystem: Pentose phosphate pathway